# Triacylglycerol Degradation TG(20:0/20:0/22:1(13Z)) (SMP0013568, PW014432)

Organism: Arabidopsis thaliana
Category: Metabolite Pathway / Metabolic

## Description
In higher plants, the primary seed storage reserve is triacylglycerol rather than carbohydrates. Thus, triacylglycerol degradation is an important pathway from which plants obtain energy for growth. First, triacylglycerol lipase, an enzyme localized to the oil body (storage vacuole) membrane, catalyzes the conversion of a triglyceride into a 1,2-diglyceride. Second, the predicted enzyme diglyceride lipase (coloured orange in the image) is theorized to catalyze the conversion of a 1,2-diglyceride iinto a 2-acylglycerol. Third, a 2-acylglycerol is spontaneously converted into a 1-monoglyceride. Fourth, acylhydrolase catalyzes the conversion of a 1-monoglyceride into glycerol. Fifth, glycerol kinase catalyzes the conversion of glycerol into glycerol 3-phosphate. Sixth, glycerol-3-phosphate dehydrogenase (coloured dark green in the image), localized to the mitochondrial inner membrane, catalyzes the conversion of glycerol 3-phosphate into glycerone phosphate.

## Steps
1. Water + TG(20:0/20:0/22:1(13Z)) => Hydrogen Ion + Erucic acid + DG(20:0/20:0/0:0); catalyst: triacylglycerol lipase (SDP1); EC 3.1.1.3
2. Water + DG(20:0/20:0/0:0) => Arachidic acid + MG(0:0/20:0/0:0) + Hydrogen Ion; catalyst: diglyceride lipase (?); EC 3.1.1.34/3.1.1.79
3. MG(0:0/20:0/0:0) => MG(20:0/0:0/0:0); spontaneous
4. Water + MG(20:0/0:0/0:0) => Glycerol + Arachidic acid + Hydrogen Ion; catalyst: acylhydrolase (DSEL); EC 3.1.1.23
5. Glycerol + Adenosine triphosphate <=> Adenosine diphosphate + Hydrogen Ion + Glycerol 3-phosphate; catalyst: glycerol kinase (NHO1); EC 2.7.1.30
6. Transport: Glycerol 3-phosphate [Cytosol] => Glycerol 3-phosphate [Mitochondrial Inner Membrane]; transporter: glycerol 3-phosphate transporter (?)
7. Glycerol 3-phosphate + an electron-transfer quinone => Glycerone phosphate + electron-transfer quinol; catalyst: glycerol-3-phosphate dehydrogenase (SDP6); EC 1.1.5.3

## Linked pathways
diacylglycerol and triacylglycerol biosynthesis via TG(20:0/20:0/22:1(13Z))

## Proteins
glycerol kinase (NHO1, Q9M8L4); acylhydrolase (DSEL, O49523); glycerol 3-phosphate transporter (?, Z0Z000); glycerol-3-phosphate dehydrogenase (SDP6, Q9SS48); diglyceride lipase (?, Z0Z000); triacylglycerol lipase (SDP1, Q9LZA6)

## Metabolites
Adenosine diphosphate; Adenosine triphosphate; Arachidic acid; DG(20:0/20:0/0:0); Erucic acid; Glycerol; Glycerol 3-phosphate; Glycerone phosphate; Hydrogen Ion; MG(0:0/20:0/0:0); MG(20:0/0:0/0:0); TG(20:0/20:0/22:1(13Z)); Water; an electron-transfer quinone; electron-transfer quinol

## References
PMID 22303259, PMID 21477884, PMID 14756771, PMID 12586344, PMID 11130712, PMID 27862469, PMID 11130713